One subsystem of LF_bin_28_pep (JianfengLiu1/Biohydrogen_GEMs_iMeta), a genome-scale metabolic model of an organism or community that the file does not name: 7 reactions and 2 genes.
The model file names no subsystems; reactions are grouped by the subsystem or pathway that their identifiers have in BiGG, VMH, KEGG or MetaCyc, so a group may be only a fragment of its pathway.

- 2 Acetyl-CoA ⇌ Acetoacetyl-CoA + CoA in the cytosol. Acetyl-CoA C-acetyltransferase (EC 2.3.1.9), encoded by LF_bin_28_GM001090. Rhea 21036, 21037; KEGG R00238; MetaNetX MNXR95194.
- Acetyl-CoA + Dodecanoyl-CoA (n-C12:0CoA) ⇌ 3-Oxotetradecanoyl-CoA + CoA in the cytosol. Acetyl-CoA C-acyltransferase (dodecanoyl-CoA) (r) (EC 2.3.1.16, 2.3.1.9), no gene assigned. Rhea 31091, 31092; KEGG R03858; MetaNetX MNXR95201.
- Acetyl-CoA + ATP + Bicarbonate → ADP + H+ + Malonyl CoA + Phosphate in the cytosol. Acetyl-CoA carboxylase (EC 6.4.1.2), no gene assigned. Rhea 11308, 11309; KEGG R00742; MetaNetX MNXR95219.
- Acyl carrier protein + Malonyl CoA ⇌ CoA + Malonyl-[acyl-carrier protein] in the cytosol. Malonyl-CoA-ACP transacylase (EC 2.3.1.-, 2.3.1.0, 2.3.1.39, 2.3.1.85, 2.3.1.86), encoded by LF_bin_28_GM000668. KEGG R01626; MetaNetX MNXR101421.
- FAD + Palmitoyl-CoA (n-C16:0CoA) ⇌ FADH2 + Trans-Hexadec-2-enoyl-CoA in the cytosol. Acyl-CoA dehydrogenase (hexadecanoyl-CoA) (EC 1.3.3.6, 1.3.8.7, 1.3.8.8, 1.3.8.9, 1.3.99.-, 1.3.99.3), no gene assigned. Rhea 30747, 30748; KEGG R01279; MetaNetX MNXR95301.
- Hexadecenoyl-CoA (n-C16:1CoA) ⇌ Trans-Hexadec-2-enoyl-CoA in the cytosol. 3-cis-2-trans-enoyl-CoA isomerase (EC 5.3.3.8), no gene assigned. MetaNetX MNXR96941.
- Tetradecenoyl-CoA (n-C14:1CoA) ⇌ Trans-Tetradec-2-enoyl-CoA in the cytosol. 3-cis-2-trans-enoyl-CoA isomerase (EC 5.3.3.8), no gene assigned. MetaNetX MNXR96940.

Genes: LF_bin_28_GM001090, LF_bin_28_GM000668

Subsystem: Membrane Lipid Metabolism